One subsystem of AGORA 1.03 Enterococcus asini ATCC 700915, a genome-scale metabolic model of Enterococcus asini ATCC 700915: 18 reactions and 27 genes.

1. acetate kinase, EC 2.7.2.1, 2.7.2.15
   acetate + ATP <-> Acetyl phosphate + ADP  (cytosol)
   Genes: g.30358.CDS.66

2. phosphotransacetylase, EC 2.3.1.8
   Acetyl-CoA + phosphate <-> Acetyl phosphate + CoA  (cytosol)
   Genes: g.30358.CDS.494

3. alcohol dehydrogenase (glycerol), EC 1.1.1.21, 1.1.1.72
   D-Glyceraldehyde + H+ + NADH <-> Glycerol + NAD+  (cytosol)
   Genes: g.30358.CDS.214 or g.30358.CDS.653 or g.30358.CDS.1837

4. alcohol dehydrogenase (butanol), EC 1.1.1, 1.1.1.-
   butanol + NAD+ <-> Butanal + H+ + NADH  (cytosol)
   Genes: unknown gene and g.30358.CDS.2154

5. Dihydroxyacetone phosphotransferase, EC 2.7.1.121
   glycerone + Phosphoenolpyruvate -> Dihydroxyacetone phosphate + pyruvate  (cytosol)
   Genes: g.30358.CDS.2160 or g.30358.CDS.2160 or g.30358.CDS.2205 or g.30358.CDS.2251

6. Methylglyoxal Synthase, EC 4.2.3.3
   Dihydroxyacetone phosphate -> methylglyoxal + phosphate  (cytosol)
   Genes: g.30358.CDS.330

7. Lactoylglutathione Lyase, EC 4.4.1.5
   Reduced glutathione + methylglyoxal -> (R)-S-lactoylglutathionate(1-)  (cytosol)
   Genes: g.30358.CDS.2416 or g.30358.CDS.148

8. Hydroxyacylglutathione Hydrolase, EC 3.1.2.6
   H2O + (R)-S-lactoylglutathionate(1-) -> Reduced glutathione + H+ + (R)-lactate  (cytosol)
   Genes: g.30358.CDS.1874

9. L-Lactate dehydrogenase, reversible
   2 Ferricytochrome c + (S)-lactate <-> 2 Ferrocytochrome C + 2 H+ + pyruvate  (cytosol)
   Genes: g.30358.CDS.1110 or g.30358.CDS.950

10. pyruvate formate lyase, EC 2.3.1.54
   CoA + pyruvate -> Acetyl-CoA + Formate  (cytosol)
   Genes: (g.30358.CDS.1708 or g.30358.CDS.646) or (g.30358.CDS.339 or g.30358.CDS.1606)

11. acetaldehyde dehydrogenase (acetylating), EC 1.2.1.10
   acetaldehyde + CoA + NAD+ <-> Acetyl-CoA + H+ + NADH  (cytosol)
   Genes: g.30358.CDS.1837

12. Acetyl-CoA:carbon-dioxide ligase (ADP-forming)
   Acetyl-CoA + Carboxybiotin-carboxyl-carrier protein -> Holocarboxylase (biotin covalent bound to Lys residue of apoC) + Malonyl-CoA  (cytosol)
   Genes: g.30358.CDS.2360 and g.30358.CDS.2254

13. Pyruvate-flavodoxin oxidoreductase (EC 1.2.7.-)
   Acetyl-CoA + CO2 + Reduced ferredoxin <-> CoA + Oxidized ferredoxin + H+ + pyruvate  (cytosol)
   Genes: g.30358.CDS.692

14. pyruvate oxidase
   H+ + O2 + phosphate + pyruvate -> Acetyl phosphate + CO2 + Hydrogen peroxide  (cytosol)
   Genes: g.30358.CDS.397

15. S lactate acetaldehyde lyase formate forming, irreversible
   (S)-lactate -> acetaldehyde + Formate  (cytosol)
   Genes: g.30358.CDS.649 or g.30358.CDS.1572 or g.30358.CDS.551

16. Lactaldehyde reductase (glycolaldehyde)
   glycolaldehyde + H+ + NADH <-> 1,2-Ethanediol + NAD+  (cytosol)
   Genes: g.30358.CDS.1666

17. L-Lactate dehydrogenase (ubiquinone), EC 1.1.2.3
   (S)-lactate + Ubiquinone-8 -> pyruvate + Ubiquinol-8  (cytosol)
   Genes: g.30358.CDS.950 or g.30358.CDS.1110

18. L-Lactate dehydrogenase (menaquinone), EC 1.1.2.3
   (S)-lactate + Menaquinone 8 -> Menaquinol 8 + pyruvate  (cytosol)
   Genes: g.30358.CDS.1110 or g.30358.CDS.950

Subsystem: Pyruvate metabolism